One subsystem of model_Lplantarum_diamond_fast_sampler (BioSystemsUM/merlinv4_paper), a genome-scale metabolic model of Lactiplantibacillus plantarum WCFS1: 4 reactions and 4 genes.

- Indole-3-acetaldehyde + H2O + NAD+ <-> H+ + NADH + Indole-3-acetate in the inside. Indole-3-acetaldehyde + NAD+ + H2O <=> Indole-3-acetate + NADH + H+ (EC 1.2.1.3), encoded by lp_2873 or lp_1665.
- H2O + NAD+ + 5-Hydroxyindoleacetaldehyde <-> 5-Hydroxyindoleacetate + H+ + NADH in the inside. 5-Hydroxyindoleacetaldehyde + NAD+ + H2O <=> 5-Hydroxyindoleacetate + H+ + NADH (EC 1.2.1.3), encoded by lp_1665 or lp_2873.
- NAD+ + 2-Oxoadipate + CoA <-> H+ + NADH + Glutaryl-CoA + CO2 in the inside. 2-Oxoadipate + CoA + NAD+ <=> Glutaryl-CoA + CO2 + NADH + H+ (EC 1.2.4.2, 2.3.1.61, 1.8.1.4), encoded by lp_2151.
- 4 Oxygen + 2 3-Hydroxyanthranilate <-> 2 H+ + 2 Superoxide + Cinnavalininate + 2 Hydrogen peroxide in the inside. 2 3-Hydroxyanthranilate + 4 Oxygen <=> Cinnavalininate + 2 Superoxide + 2 Hydrogen peroxide + 2 H+ (EC 1.11.1.21, 1.11.1.6), encoded by lp_3578.

Subsystem: Tryptophan metabolism